2-methylcitrate cycle I in an organism or community that the file does not name
Subsystem of output_orthofinder_from_IAI1 (PaulineGHG/aucomana), a genome-scale metabolic model of an organism or community that the file does not name. It holds 5 reactions and 5 genes.

1. bifunctional aconitate hydratase 2 and 2-methylisocitrate dehydratase
   (2R,3S)-2-methylisocitrate <-> cis-2-methylaconitate + H2O  (cytosol)
   Genes: UTI89_C0131

2. 2-methylcitrate dehydratase
   (2S,3S)-2-methylcitrate <-> cis-2-methylaconitate + H2O  (cytosol)
   Genes: UTI89_C0365

3. 2-methylisocitrate lyase
   (2R,3S)-2-methylisocitrate <-> succinate + pyruvate  (cytosol)
   Genes: UTI89_C0363

4. propionyl-CoA synthetase
   coenzyme A + propanoate + ATP -> propanoyl-CoA + diphosphate + AMP  (cytosol)
   Genes: UTI89_C0366

5. 2-methylcitrate synthase
   propanoyl-CoA + H2O + oxaloacetate <-> (2S,3S)-2-methylcitrate + coenzyme A + H+  (cytosol)
   Genes: UTI89_C0364